Nitrogen metabolism in Methanosphaera stadtmanae DSM 3091
Subsystem of KBase model GCF_000012545.1, a genome-scale metabolic model of Methanosphaera stadtmanae DSM 3091. It holds 3 reactions.
The model file names no subsystems; reactions are grouped by the subsystem or pathway that their identifiers have in BiGG, VMH, KEGG or MetaCyc, so a group may be only a fragment of its pathway.

1. carbonate hydro-lyase (carbon-dioxide-forming) (rxn00102_c0), EC 4.2.1.1
   H2O + CO2 => H+ + H2CO3  (cytosol)
   KEGG R00132

2. nitrite Reductase (Ubiquinole-8, periplasm) (rxn13647_c0)
   2 H2O + NH3 + 3 Ubiquinone-8 => 2 H+ + Nitrite + 3 Ubiquinol-8  (cytosol)

3. Ammonia:ferredoxin oxidoreductase (rxn05893_c0), EC 1.7.7.1
   8 H+ + Nitrite + 6 Reducedferredoxin => 2 H2O + NH3 + 6 Oxidizedferredoxin  (cytosol)
   KEGG R00790